Cardiolipin Biosynthesis CL(14:0/20:3(11Z,14Z,17Z)/16:0/22:5(7Z,10Z,13Z,16Z,19Z)) (SMP0201884, PW203577)

Organism: Homo sapiens
Category: Metabolic

Summary
Cardiolipin (CL) is an important component of the inner mitochondrial membrane where it constitutes about 20% of the total lipid composition. It is essential for the optimal function of numerous enzymes that are involved in mitochondrial energy metabolism (Wikipedia). Cardiolipin biosynthesis occurs mainly in the mitochondria, but there also exists an alternative synthesis route for CDP-diacylglycerol that takes place in the endoplasmic reticulum. This second route may supplement this pathway. All membrane-localized enzymes are coloured dark green in the image. First, dihydroxyacetone phosphate (or glycerone phosphate) from glycolysis is used by the cytosolic enzyme glycerol-3-phosphate dehydrogenase [NAD(+)] to synthesize sn-glycerol 3-phosphate. Second, the mitochondrial outer membrane enzyme glycerol-3-phosphate acyltransferase esterifies an acyl-group to the sn-1 position of sn-glycerol 3-phosphate to form 1-acyl-sn-glycerol 3-phosphate (lysophosphatidic acid or LPA). Third, the enzyme 1-acyl-sn-glycerol-3-phosphate acyltransferase converts LPA into phosphatidic acid (PA or 1,2-diacyl-sn-glycerol 3-phosphate) by esterifying an acyl-group to the sn-2 position of the glycerol backbone. PA is then transferred to the inner mitochondrial membrane to continue cardiolipin synthesis. Fourth, magnesium-dependent phosphatidate cytidylyltransferase catalyzes the conversion of PA into CDP-diacylglycerol. Fifth, CDP-diacylglycerol--glycerol-3-phosphate 3-phosphatidyltransferase synthesizes phosphatidylglycerophosphate (PGP). Sixth, phosphatidylglycerophosphatase and protein-tyrosine phosphatase dephosphorylates PGP to form phosphatidylglycerol (PG). Last, cardiolipin synthase catalyzes the synthesis of cardiolipin by transferring a phosphatidyl group from a second CDP-diacylglycerol to PG. It requires a divalent metal cation cofactor.

Reactions among these elements
1. Dihydroxyacetone phosphate + NADH => Glycerol 3-phosphate + NAD; enzyme: Glycerol-3-phosphate dehydrogenase [NAD(+)], cytoplasmic (GPD1)
2. Tetradecanoyl-CoA  + Glycerol 3-phosphate => Coenzyme A + LysoPA(14:0/0:0); enzyme: Glycerol-3-phosphate acyltransferase (GPAM), glycerol-3-phosphate acyltransferase

Proteins
Glycerol-3-phosphate dehydrogenase [NAD(+)], cytoplasmic (GPD1, P21695); 1-Acyl-sn-glycerol-3-phosphate acyltransferase epsilon (AGPAT5, Q9NUQ2); Phosphatidate cytidylyltransferase 2 (CDS2, O95674); CDP-diacylglycerol--glycerol-3-phosphate 3-phosphatidyltransferase, mitochondrial (PGS1, Q32NB8); Phosphatidylglycerophosphatase and protein-tyrosine phosphatase 1 (PTPMT1, Q8WUK0); Cardiolipin synthase (CRLS1, Q9UJA2); Glycerol-3-phosphate acyltransferase

Genes in the diagram
GPAM

Metabolites
CDP-DG(16:0/22:5(7Z,10Z,13Z,16Z,19Z)); Coenzyme A; Cytidine monophosphate; Cytidine triphosphate; Dihydroxyacetone phosphate; Eicosatrienoyl-CoA; Glycerol 3-phosphate; Hydrogen Ion; LysoPA(14:0/0:0); NAD; NADH; PG(16:0/16:0); Phosphate; Pyrophosphate; Tetradecanoyl-CoA ; Water

References
PMID 16678169, PMID 21173190, PMID 22409430, PMID 18238778, PMID 16460752, PMID 24549054, PMID 7772607, PMID 14702039, PMID 17974005